Glycerophospholipid metabolism in Enterococcus faecalis SF19
Subsystem of AGORA2 Enterococcus faecalis SF19, a genome-scale metabolic model of Enterococcus faecalis SF19, version 2.01. It holds 155 reactions and 21 genes.

- 14-methyl-hexa-decanoyl-ACP + CoA <-> acyl carrier protein + fa12coa,Anteiso-C17:0 CoA Anteisoheptadecanoyl-CoA in the cytosol. 14-methyl-hexa-decanoyl-ACP[acyl-carrier-protein] transferase (EC 2.3.1.180), encoded by UCW_RS15495.
- 2-methylbutanoyl-CoA(4-) + acyl carrier protein <-> 2-methylbutanoyl-ACP,2-methylbutyryl-ACP + CoA in the cytosol. 2-methylbutanoyl-CoA[acyl-carrier-protein] transferase (EC 2.3.1.180), encoded by UCW_RS15495.
- 12-methyl-tetra-decanoyl-ACP + CoA <-> acyl carrier protein + fa4coa,Anteiso-C15:0 CoA Anteisopentadecanoyl-CoA in the cytosol. 12-methyl-tetra-decanoyl-ACP[acyl-carrier-protein] transferase (EC 2.3.1.180), encoded by UCW_RS15495.
- acyl carrier protein + isobutyryl-CoA(4-) <-> 2-methylpropionyl-ACP,isobutyryl-ACP + CoA in the cytosol. 2-methylpropionyl-CoA[acyl-carrier-protein] transferase (EC 2.3.1.180), encoded by UCW_RS15495.
- 14-methyl-pentadecanoyl-ACP + CoA <-> acyl carrier protein + fa6coa,Iso-C16:0 CoA Isohexadecanoyl-CoA in the cytosol. 14-methyl-pentadecanoyl-ACP[acyl-carrier-protein] transferase (EC 2.3.1.180), encoded by UCW_RS15495.
- 15-methyl-hexa-decanoyl-ACP + CoA <-> acyl carrier protein + fa11coa, Iso-C17:0 CoA Isoheptadecanoyl-CoA in the cytosol. 15-methyl-hexa-decanoyl-ACP[acyl-carrier-protein] transferase (EC 2.3.1.180), encoded by UCW_RS15495.
- 13-methyl-tetra-decanoyl-ACP + CoA <-> acyl carrier protein + fa3coa,Iso-C15:0 CoA Isopentadecanoyl-CoA in the cytosol. 13-methyl-tetra-decanoyl-ACP[acyl-carrier-protein] transferase (EC 2.3.1.180), encoded by UCW_RS15495.
- 12-methyl-tridecanoyl-ACP + CoA <-> acyl carrier protein + fa1coa,Iso-C14:0 CoA Isotetradecanoyl-CoA in the cytosol. 12-methyl-tridecanoyl-ACP[acyl-carrier-protein] transferase (EC 2.3.1.180), encoded by UCW_RS15495.
- acyl carrier protein + Isovaleryl-CoA <-> 3-methylbutanoyl-ACP,isovaleryl-ACP + CoA in the cytosol. 3-methylbutanoyl-CoA[acyl-carrier-protein] transferase (EC 2.3.1.180), encoded by UCW_RS15495.
- CoA + Palmitoyl-ACP (n-C16:0ACP) <-> acyl carrier protein + Palmitoyl-CoA (n-C16:0CoA) in the cytosol. hexadecanoyl-ACP[acyl-carrier-protein] transferase (EC 2.3.1.180), encoded by UCW_RS15495.
- CoA + Octadecanoyl-ACP (n-C18:0ACP) <-> acyl carrier protein + Stearoyl-CoA (n-C18:0CoA) in the cytosol. stearyl-ACP[acyl-carrier-protein] transferase (EC 2.3.1.180), encoded by UCW_RS15495.
- CoA + Myristoyl-ACP (n-C14:0ACP) <-> acyl carrier protein + Tetradecanoyl-CoA (n-C14:0CoA) in the cytosol. tetradecanoyl-ACP[acyl-carrier-protein] transferase (EC 2.3.1.180), encoded by UCW_RS15495.
- 1-tetradecanoyl-sn-glycerol 3-phosphate + Tetradecanoyl-CoA (n-C14:0CoA) -> CoA + 1,2-ditetradecanoyl-sn-glycerol 3-phosphate in the cytosol. myristoyl-1-acylglycerol-3-phosphate O-acyltransferase (EC 2.3.1.51), encoded by UCW_RS14745.
- CTP + H+ + 1,2-ditetradecanoyl-sn-glycerol 3-phosphate -> CDP-1,2-ditetradecanoylglycerol + Diphosphate in the cytosol. CDP-diacylglycerol synthetase (n-C14:0) (EC 2.7.7.41), encoded by UCW_RS13985.
- CDP-1,2-ditetradecanoylglycerol + Glycerol 3-phosphate -> CMP + H+ + Phosphatidylglycerophosphate (ditetradecanoyl, n-C14:0) in the cytosol. Phosphatidylglycerol synthase (n-C14:0) (EC 2.7.8.5), encoded by UCW_RS17035.
- 1-octadecanoyl-sn-glycerol 3-phosphate + Stearoyl-CoA (n-C18:0CoA) -> CoA + 1,2-dioctadecanoyl-sn-glycerol 3-phosphate in the cytosol. stearoyl-1-acylglycerol-3-phosphate O-acyltransferase (EC 2.3.1.51), encoded by UCW_RS14745.
- CTP + H+ + 1,2-dioctadecanoyl-sn-glycerol 3-phosphate -> CDP-1,2-dioctadecanoylglycerol + Diphosphate in the cytosol. CDP-diacylglycerol synthetase (n-C18:0) (EC 2.7.7.41), encoded by UCW_RS13985.
- CDP-1,2-dioctadecanoylglycerol + Glycerol 3-phosphate -> CMP + H+ + Phosphatidylglycerophosphate (dioctadecanoyl, n-C18:0) in the cytosol. Phosphatidylglycerol synthase (n-C18:0) (EC 2.7.8.5), encoded by UCW_RS17035.
- H2O + Phosphatidylglycerophosphate (dioctadecanoyl, n-C18:0) -> Phosphatidylglycerol (dioctadecanoyl, n-C18:0) + phosphate in the cytosol. phosphatidylglycerol phosphate phosphatase (n-C18:0) (EC 3.1.3.27), no gene assigned.
- 2 Phosphatidylglycerol (dioctadecanoyl, n-C18:0) <-> cardiolipin (tetraoctadecanoyl, n-C18:0) + Glycerol in the cytosol. stearoyl-cardiolipin synthase (EC 2.7.8.-), encoded by UCW_RS10320 or UCW_RS05545.
- 2 Phosphatidylglycerol (ditetradecanoyl, n-C14:0) <-> cardiolipin (tetratetradecanoyl, n-C14:0) + Glycerol in the cytosol. myristoyl-cardiolipin synthase (EC 2.7.8.-), encoded by UCW_RS10320 or UCW_RS05545.
- 2 Phosphatidylglycerol (dihexadecanoyl, n-C16:0) <-> cardiolipin (tetrahexadecanoyl, n-C16:0) + Glycerol in the cytosol. palmitoyl-cardiolipin synthase (EC 2.7.8.-), encoded by UCW_RS10320 or UCW_RS05545.
- 2 Phosphatidylglycerol (12-methyl-tetradecanoyl, anteiso-C15) <-> cardiolipin (12-methyl-tetradecanoyl, anteiso-C15) + Glycerol in the cytosol. anteisopentadecanoyl-cardiolipin synthase (EC 2.7.8.-), encoded by UCW_RS10320 or UCW_RS05545.
- 2 Phosphatidylglycerol (14-methyl-hexadecanoyl, anteiso-C17) <-> cardiolipin (14-methyl-hexadecanoyl, anteiso-C17) + Glycerol in the cytosol. anteisoheptadecanoyl-cardiolipin synthase (EC 2.7.8.-), encoded by UCW_RS10320 or UCW_RS05545.
- 2 Phosphatidylglycerol (12-methyltridecanoyl, iso-C14) <-> cardiolipin (12-methyl-tridecanoyl, iso-C14) + Glycerol in the cytosol. isotetradecanoyl-cardiolipin synthase (EC 2.7.8.-), encoded by UCW_RS05545 or UCW_RS10320.
- 2 Phosphatidylglycerol (13-methyltetradecanoyl, iso-C15) <-> cardiolipin (13-methyl-tetradecanoyl, iso-C15) + Glycerol in the cytosol. isopentadecanoyl-cardiolipin synthase (EC 2.7.8.-), encoded by UCW_RS05545 or UCW_RS10320.
- 2 Phosphatidylglycerol (14-methylpentadecanoyl, iso-C16) <-> cardiolipin (14-methyl-pentadecanoyl, iso-C16) + Glycerol in the cytosol. isohexadecanoyl-cardiolipin synthase (EC 2.7.8.-), encoded by UCW_RS05545 or UCW_RS10320.
- 2 Phosphatidylglycerol (15-methyl-hexadecanoyl, iso-C17) <-> cardiolipin (15-methyl-hexadecanoyl, iso-C17) + Glycerol in the cytosol. isoheptadecanoyl-cardiolipin synthase (EC 2.7.8.-), encoded by UCW_RS10320 or UCW_RS05545.
- Glycerol + NAD+ -> glycerone + H+ + NADH in the cytosol. Glycerol dehydrogenase (EC 1.1.1.6), encoded by UCW_RS06775 or UCW_RS09115 or UCW_RS17010.
- ATP + Glycerol -> ADP + Glycerol 3-phosphate + H+ in the cytosol. Glycerol Kinase (EC 2.7.1.30), encoded by UCW_RS11825.
- Dodecanoyl-ACP (n-C12:0ACP) + Glycerol 3-phosphate -> 1-acyl-sn-glycerol 3-phosphate(2-) + acyl carrier protein in the cytosol. glycerol-3-phosphate acyltransferase (C12:0) (EC 2.3.1.15), encoded by UCW_RS10475 and UCW_RS16875.
- 1-acyl-sn-glycerol 3-phosphate(2-) + Dodecanoyl-ACP (n-C12:0ACP) -> acyl carrier protein + 1,2-didodecanoyl-sn-glycerol 3-phosphate in the cytosol. 1-tetradecanoyl-sn-glycerol 3-phosphate O-acyltransferase (n-C12:0) (EC 2.3.1.51), encoded by UCW_RS14745.
- CTP + H+ + 1,2-didodecanoyl-sn-glycerol 3-phosphate -> CDP-1,2-didodecanoylglycerol + Diphosphate in the cytosol. CDP-diacylglycerol synthetase (n-C12:0) (EC 2.7.7.41), encoded by UCW_RS13985.
- CDP-1,2-didodecanoylglycerol + Glycerol 3-phosphate -> CMP + H+ + Phosphatidylglycerophosphate (didodecanoyl, n-C12:0) in the cytosol. Phosphatidylglycerol synthase (n-C12:0) (EC 2.7.8.5), encoded by UCW_RS17035.
- 1-acyl-sn-glycerol 3-phosphate(2-) + H2O -> laurate + Glycerol 3-phosphate + H+ in the cytosol. Lysophospholipase L1 (2-acylglycerophosphotidate, n-C12:0) (EC 3.1.1.5), encoded by UCW_RS04540.
- Glycerol 3-phosphate + Myristoyl-ACP (n-C14:0ACP) -> 1-tetradecanoyl-sn-glycerol 3-phosphate + acyl carrier protein in the cytosol. glycerol-3-phosphate acyltransferase (C14:0) (EC 2.3.1.15), encoded by UCW_RS16875 and UCW_RS10475.
- 1-tetradecanoyl-sn-glycerol 3-phosphate + Myristoyl-ACP (n-C14:0ACP) -> acyl carrier protein + 1,2-ditetradecanoyl-sn-glycerol 3-phosphate in the cytosol. 1-tetradecanoyl-sn-glycerol 3-phosphate O-acyltransferase (n-C14:0) (EC 2.3.1.51), encoded by UCW_RS14745.
- 1-tetradecanoyl-sn-glycerol 3-phosphate + H2O -> Glycerol 3-phosphate + H+ + tetradecanoate (n-C14:0) in the cytosol. Lysophospholipase L1 (2-acylglycerophosphotidate, n-C14:0) (EC 3.1.1.5), encoded by UCW_RS04540.
- Glycerol 3-phosphate + cis-tetradec-7-enoyl-[acyl-carrier protein] (n-C14:1) -> 1-tetradec-7-enoyl-sn-glycerol 3-phosphate + acyl carrier protein in the cytosol. glycerol-3-phosphate acyltransferase (C14:1) (EC 2.3.1.15), encoded by UCW_RS16875 and UCW_RS10475.
- 1-tetradec-7-enoyl-sn-glycerol 3-phosphate + cis-tetradec-7-enoyl-[acyl-carrier protein] (n-C14:1) -> acyl carrier protein + 1,2-ditetradec-7-enoyl-sn-glycerol 3-phosphate in the cytosol. 1-tetradec-7-enoyl-sn-glycerol 3-phosphate O-acyltransferase (n-C14:1) (EC 2.3.1.51), encoded by UCW_RS14745.
- CTP + H+ + 1,2-ditetradec-7-enoyl-sn-glycerol 3-phosphate -> CDP-1,2-ditetradec-7-enoylglycerol + Diphosphate in the cytosol. CDP-diacylglycerol synthetase (n-C14:1) (EC 2.7.7.41), encoded by UCW_RS13985.
- CDP-1,2-ditetradec-7-enoylglycerol + Glycerol 3-phosphate -> CMP + H+ + Phosphatidylglycerophosphate (ditetradec-7-enoyl, n-C14:1) in the cytosol. Phosphatidylglycerol synthase (n-C14:1) (EC 2.7.8.5), encoded by UCW_RS17035.
- 1-tetradec-7-enoyl-sn-glycerol 3-phosphate + H2O -> Glycerol 3-phosphate + H+ + tetradecenoate (n-C14:1) in the cytosol. Lysophospholipase L1 (2-acylglycerophosphotidate, n-C14:1) (EC 3.1.1.5), encoded by UCW_RS04540.
- Glycerol 3-phosphate + Palmitoyl-ACP (n-C16:0ACP) -> 1-hexadecanoyl-sn-glycerol 3-phosphate + acyl carrier protein in the cytosol. glycerol-3-phosphate acyltransferase (C16:0) (EC 2.3.1.15), encoded by UCW_RS16875 and UCW_RS10475.
- 1-hexadecanoyl-sn-glycerol 3-phosphate + Palmitoyl-CoA (n-C16:0CoA) -> CoA + 1,2-dihexadecanoyl-sn-glycerol 3-phosphate in the cytosol. palmitoyl-1-acylglycerol-3-phosphate O-acyltransferase (EC 2.3.1.51), encoded by UCW_RS14745.
- CTP + H+ + 1,2-dihexadecanoyl-sn-glycerol 3-phosphate -> CDP-1,2-dihexadecanoylglycerol + Diphosphate in the cytosol. CDP-diacylglycerol synthetase (n-C16:0) (EC 2.7.7.41), encoded by UCW_RS13985.
- CDP-1,2-dihexadecanoylglycerol + Glycerol 3-phosphate -> CMP + H+ + Phosphatidylglycerophosphate (dihexadecanoyl, n-C16:0) in the cytosol. Phosphatidylglycerol synthase (n-C16:0) (EC 2.7.8.5), encoded by UCW_RS17035.
- 1-hexadecanoyl-sn-glycerol 3-phosphate + Palmitoyl-ACP (n-C16:0ACP) -> acyl carrier protein + 1,2-dihexadecanoyl-sn-glycerol 3-phosphate in the cytosol. 1-hexadecanoyl-sn-glycerol 3-phosphate O-acyltransferase (n-C16:0) (EC 2.3.1.51), encoded by UCW_RS14745.
- 1-hexadecanoyl-sn-glycerol 3-phosphate + H2O -> Glycerol 3-phosphate + H+ + Hexadecanoate (n-C16:0) in the cytosol. Lysophospholipase L1 (2-acylglycerophosphotidate, n-C16:0) (EC 3.1.1.5), encoded by UCW_RS04540.
- Glycerol 3-phosphate + cis-hexadec-9-enoyl-[acyl-carrier protein] (n-C16:1) -> 1-hexadec-9-enoyl-sn-glycerol 3-phosphate + acyl carrier protein in the cytosol. glycerol-3-phosphate acyltransferase (C16:1) (EC 2.3.1.15), encoded by UCW_RS10475 and UCW_RS16875.
- 1-hexadec-9-enoyl-sn-glycerol 3-phosphate + cis-hexadec-9-enoyl-[acyl-carrier protein] (n-C16:1) -> acyl carrier protein + 1,2-dihexadec-9-enoyl-sn-glycerol 3-phosphate in the cytosol. 1-hexadec-7-enoyl-sn-glycerol 3-phosphate O-acyltransferase (n-C16:1) (EC 2.3.1.51), encoded by UCW_RS14745.
- CTP + H+ + 1,2-dihexadec-9-enoyl-sn-glycerol 3-phosphate -> CDP-1,2-dihexadec-9-enoylglycerol + Diphosphate in the cytosol. CDP-diacylglycerol synthetase (n-C16:1) (EC 2.7.7.41), encoded by UCW_RS13985.
- CDP-1,2-dihexadec-9-enoylglycerol + Glycerol 3-phosphate -> CMP + H+ + Phosphatidylglycerophosphate (dihexadec-9-enoyl, n-C16:1) in the cytosol. Phosphatidylglycerol synthase (n-C16:1) (EC 2.7.8.5), encoded by UCW_RS17035.
- 1-hexadec-9-enoyl-sn-glycerol 3-phosphate + H2O -> Glycerol 3-phosphate + H+ + Hexadecenoate (n-C16:1) in the cytosol. Lysophospholipase L1 (2-acylglycerophosphotidate, n-C16:1) (EC 3.1.1.5), encoded by UCW_RS04540.
- Glycerol 3-phosphate + Octadecanoyl-ACP (n-C18:0ACP) -> 1-octadecanoyl-sn-glycerol 3-phosphate + acyl carrier protein in the cytosol. glycerol-3-phosphate acyltransferase (C18:0) (EC 2.3.1.15), encoded by UCW_RS16875 and UCW_RS10475.
- 1-octadecanoyl-sn-glycerol 3-phosphate + Octadecanoyl-ACP (n-C18:0ACP) -> acyl carrier protein + 1,2-dioctadecanoyl-sn-glycerol 3-phosphate in the cytosol. 1-octadecanoyl-sn-glycerol 3-phosphate O-acyltransferase (n-C18:0) (EC 2.3.1.51), encoded by UCW_RS14745.
- H2O + 1,2-dioctadecanoyl-sn-glycerol 3-phosphate -> 1,2-Diacyl-sn-glycerol (dioctadecanoyl, n-C18:0) + phosphate in the cytosol. Phosphatidate phosphatase (n-C18:0) (EC 3.1.3.4), no gene assigned.
- 1,2-Diacyl-sn-glycerol (dioctadecanoyl, n-C18:0) + ATP -> ADP + H+ + 1,2-dioctadecanoyl-sn-glycerol 3-phosphate in the cytosol. diacylglycerol kinase (n-C18:0) (EC 2.7.1.107), encoded by UCW_RS13585.
- 1-octadecanoyl-sn-glycerol 3-phosphate + H2O -> Glycerol 3-phosphate + H+ + octadecanoate (n-C18:0) in the cytosol. Lysophospholipase L1 (2-acylglycerophosphotidate, n-C18:0) (EC 3.1.1.5), encoded by UCW_RS04540.
- Glycerol 3-phosphate + cis-octadec-11-enoyl-[acyl-carrier protein] (n-C18:1) -> 1-octadec-11-enoyl-sn-glycerol 3-phosphate + acyl carrier protein in the cytosol. glycerol-3-phosphate acyltransferase (C18:1) (EC 2.3.1.15), encoded by UCW_RS10475 and UCW_RS16875.
- 1-octadec-11-enoyl-sn-glycerol 3-phosphate + cis-octadec-11-enoyl-[acyl-carrier protein] (n-C18:1) -> acyl carrier protein + 1,2-dioctadec-11-enoyl-sn-glycerol 3-phosphate in the cytosol. 1-octadec-7-enoyl-sn-glycerol 3-phosphate O-acyltransferase (n-C18:1) (EC 2.3.1.51), encoded by UCW_RS14745.
- CTP + H+ + 1,2-dioctadec-11-enoyl-sn-glycerol 3-phosphate -> CDP-1,2-dioctadec-11-enoylglycerol + Diphosphate in the cytosol. CDP-diacylglycerol synthetase (n-C18:1) (EC 2.7.7.41), encoded by UCW_RS13985.
- CDP-1,2-dioctadec-11-enoylglycerol + Glycerol 3-phosphate -> CMP + H+ + Phosphatidylglycerophosphate (dioctadec-11-enoyl, n-C18:1) in the cytosol. Phosphatidylglycerol synthase (n-C18:1) (EC 2.7.8.5), encoded by UCW_RS17035.
- 1-octadec-11-enoyl-sn-glycerol 3-phosphate + H2O -> Glycerol 3-phosphate + H+ + octadecenoate (n-C18:1) in the cytosol. Lysophospholipase L1 (2-acylglycerophosphotidate, n-C18:1) (EC 3.1.1.5), encoded by UCW_RS04540.
- fa4coa,Anteiso-C15:0 CoA Anteisopentadecanoyl-CoA + Glycerol 3-phosphate + H+ -> 1-anteisopentadecanoyl-sn-glycerol 3-phosphate (12-methyl-tetradecanoyl, anteiso-C15) + CoA in the cytosol. anteisopentadecanoyl-glycerol-3-phosphate O-acyltransferase (EC 2.3.1.15), encoded by UCW_RS16875 and UCW_RS10475.
- 1-anteisopentadecanoyl-sn-glycerol 3-phosphate (12-methyl-tetradecanoyl, anteiso-C15) + fa4coa,Anteiso-C15:0 CoA Anteisopentadecanoyl-CoA -> CoA + H+ + 1,2-dianteisopentadecanoyl-sn-glycerol 3-phosphate (12-methyl-tetradecanoyl, anteiso-C15) in the cytosol. anteisopentadecanoyl-1-acylglycerol-3-phosphate O-acyltransferase (EC 2.3.1.51), encoded by UCW_RS14745.
- CTP + H+ + 1,2-dianteisopentadecanoyl-sn-glycerol 3-phosphate (12-methyl-tetradecanoyl, anteiso-C15) -> CDP-1,2-dianteisopentadecanoylglycerol (12-methyl-tetradecanoyl, anteiso-C15) + Diphosphate in the cytosol. anteisopentadecanoyl-phosphatidate cytidylyltransferase (EC 2.7.7.41), encoded by UCW_RS13985.
- CDP-1,2-dianteisopentadecanoylglycerol (12-methyl-tetradecanoyl, anteiso-C15) + Glycerol 3-phosphate -> CMP + H+ + Phosphatidylglycerophosphate (12-methyl-tetradecanoyl, anteiso-C15) in the cytosol. anteisopentadecanoyl-CDPdiacylglycerolsn-glycerol-3-phosphate 3-phosphatidyltransferase (EC 2.7.8.5), encoded by UCW_RS17035.
- fa12coa,Anteiso-C17:0 CoA Anteisoheptadecanoyl-CoA + Glycerol 3-phosphate -> 1-anteisoheptadecanoyl-sn-glycerol 3-phosphate (14-methyl-hexadecanoyl, anteiso-C17) + CoA in the cytosol. anteisoheptadecanoyl-glycerol-3-phosphate O-acyltransferase (EC 2.3.1.15), encoded by UCW_RS16875 and UCW_RS10475.
- 1-anteisoheptadecanoyl-sn-glycerol 3-phosphate (14-methyl-hexadecanoyl, anteiso-C17) + fa12coa,Anteiso-C17:0 CoA Anteisoheptadecanoyl-CoA -> CoA + 1,2-dianteisoheptadecanoyl-sn-glycerol 3-phosphate (14-methyl-hexadecanoyl, anteiso-C17) in the cytosol. anteisoheptadecanoyl-1-acylglycerol-3-phosphate O-acyltransferase (EC 2.3.1.51), encoded by UCW_RS14745.
- CTP + H+ + 1,2-dianteisoheptadecanoyl-sn-glycerol 3-phosphate (14-methyl-hexadecanoyl, anteiso-C17) -> CDP-1,2-dianteisoheptadecanoylglycerol (14-methyl-hexadecanoyl, anteiso-C17) + Diphosphate in the cytosol. anteisoheptadecanoyl-phosphatidate cytidylyltransferase (EC 2.7.7.41), encoded by UCW_RS13985.
- CDP-1,2-dianteisoheptadecanoylglycerol (14-methyl-hexadecanoyl, anteiso-C17) + Glycerol 3-phosphate -> CMP + H+ + Phosphatidylglycerophosphate (14-methyl-hexadecanoyl, anteiso-C17) in the cytosol. anteisoheptadecanoyl-CDPdiacylglycerolsn-glycerol-3-phosphate 3-phosphatidyltransferase (EC 2.7.8.5), encoded by UCW_RS17035.
- H2O + Phosphatidylglycerophosphate (14-methyl-hexadecanoyl, anteiso-C17) -> Phosphatidylglycerol (14-methyl-hexadecanoyl, anteiso-C17) + phosphate in the cytosol. anteisoheptadecanoyl-Phosphatidylglycerophosphate phosphohydrolase (EC 3.1.3.27), no gene assigned.
- CDP-1,2-dianteisoheptadecanoylglycerol (14-methyl-hexadecanoyl, anteiso-C17) + L-serine -> CMP + H+ + Phosphatidylserine (14-methyl-hexadecanoyl, anteiso-C17) in the cytosol. anteisoheptadecanoyl-CDPdiacylglycerol-serine O-phosphatidyltransferase (EC 2.7.8.8), no gene assigned.
- H+ + Phosphatidylserine (14-methyl-hexadecanoyl, anteiso-C17) -> CO2 + Phosphatidylethanolamine (14-methyl-hexadecanoyl, anteiso-C17) in the cytosol. anteisoheptadecanoyl-phosphatidylserine decarboxylase (EC 4.1.1.65), no gene assigned.
- H2O + 1,2-dianteisoheptadecanoyl-sn-glycerol 3-phosphate (14-methyl-hexadecanoyl, anteiso-C17) -> 1,2-Dianteisoheptadecanoyl-sn-glycerol + phosphate in the cytosol. anteisoheptadecanoyl-phosphatidic acid phosphatase (EC 3.1.3.4), no gene assigned.
- 1,2-Dianteisoheptadecanoyl-sn-glycerol + UDPglucose <-> H+ + Monoglucosyl-1,2 dianteisoheptadecanoylglycerol + UDP in the cytosol. anteisoheptadecanoyl-UDP-glucosyltransferase (monoglucosyl), no gene assigned.
- Monoglucosyl-1,2 dianteisoheptadecanoylglycerol + UDPglucose <-> Diglucosyl-1,2 dianteisoheptadecanoylglycerol + H+ + UDP in the cytosol. anteisoheptadecanoyl-UDP-glucosyltransferase (diglucosyl), no gene assigned.
- 1,2-Dianteisoheptadecanoyl-sn-glycerol + ATP -> ADP + H+ + 1,2-dianteisoheptadecanoyl-sn-glycerol 3-phosphate (14-methyl-hexadecanoyl, anteiso-C17) in the cytosol. anteisoheptadecanoyl-Diacylglycerol kinase (EC 2.7.1.107), encoded by UCW_RS13585.
- Glycerol 3-phosphate + H+ + fa1coa,Iso-C14:0 CoA Isotetradecanoyl-CoA -> 1-isotetradecanoyl-sn-glycerol 3-phosphate (12-methyl-tridecanoyl, iso-C14) + CoA in the cytosol. isotetradecanoyl-glycerol-3-phosphate O-acyltransferase (EC 2.3.1.15), encoded by UCW_RS16875 and UCW_RS10475.
- 1-isotetradecanoyl-sn-glycerol 3-phosphate (12-methyl-tridecanoyl, iso-C14) + fa1coa,Iso-C14:0 CoA Isotetradecanoyl-CoA -> CoA + H+ + 1,2-diisotetradecanoyl-sn-glycerol 3-phosphate (12-methyl-tridecanoyl, iso-C14) in the cytosol. isotetradecanoyl-1-acylglycerol-3-phosphate O-acyltransferase (EC 2.3.1.51), encoded by UCW_RS14745.
- CTP + H+ + 1,2-diisotetradecanoyl-sn-glycerol 3-phosphate (12-methyl-tridecanoyl, iso-C14) -> CDP-1,2-diisotetradecanoylglycerol (12-methyl-tridecanoyl, iso-C14) + Diphosphate in the cytosol. isotetradecanoyl-phosphatidate cytidylyltransferase (EC 2.7.7.41), encoded by UCW_RS13985.
- CDP-1,2-diisotetradecanoylglycerol (12-methyl-tridecanoyl, iso-C14) + Glycerol 3-phosphate -> CMP + H+ + Phosphatidylglycerophosphate (12-methyltridecanoyl, iso-C14) in the cytosol. isotetradecanoyl-CDPdiacylglycerolsn-glycerol-3-phosphate 3-phosphatidyltransferase (EC 2.7.8.5), encoded by UCW_RS17035.
- Glycerol 3-phosphate + H+ + fa3coa,Iso-C15:0 CoA Isopentadecanoyl-CoA -> 1-isopentadecanoyl-sn-glycerol 3-phosphate (13-methyl-tetradecanoyl, iso-C15) + CoA in the cytosol. isopentadecanoyl-glycerol-3-phosphate O-acyltransferase (EC 2.3.1.15), encoded by UCW_RS16875 and UCW_RS10475.
- 1-isopentadecanoyl-sn-glycerol 3-phosphate (13-methyl-tetradecanoyl, iso-C15) + fa3coa,Iso-C15:0 CoA Isopentadecanoyl-CoA -> CoA + H+ + 1,2-diisopentadecanoyl-sn-glycerol 3-phosphate (13-methyl-tetradecanoyl, iso-C15) in the cytosol. isopentadecanoyl-1-acylglycerol-3-phosphate O-acyltransferase (EC 2.3.1.51), encoded by UCW_RS14745.
- CTP + H+ + 1,2-diisopentadecanoyl-sn-glycerol 3-phosphate (13-methyl-tetradecanoyl, iso-C15) -> CDP-1,2-diisopentadecanoylglycerol (13-methyl-tetradecanoyl, iso-C15) + Diphosphate in the cytosol. isopentadecanoyl-phosphatidate cytidylyltransferase (EC 2.7.7.41), encoded by UCW_RS13985.
- CDP-1,2-diisopentadecanoylglycerol (13-methyl-tetradecanoyl, iso-C15) + Glycerol 3-phosphate -> CMP + H+ + Phosphatidylglycerophosphate (13-methyltetradecanoyl, iso-C15) in the cytosol. isopentadecanoyl-CDPdiacylglycerolsn-glycerol-3-phosphate 3-phosphatidyltransferase (EC 2.7.8.5), encoded by UCW_RS17035.
- Glycerol 3-phosphate + H+ + fa6coa,Iso-C16:0 CoA Isohexadecanoyl-CoA -> 1-isohexadecanoyl-sn-glycerol 3-phosphate (14-methyl-pentadecanoyl, iso-C16) + CoA in the cytosol. isohexadecanoyl-glycerol-3-phosphate O-acyltransferase (EC 2.3.1.15), encoded by UCW_RS10475 and UCW_RS16875.
- 1-isohexadecanoyl-sn-glycerol 3-phosphate (14-methyl-pentadecanoyl, iso-C16) + fa6coa,Iso-C16:0 CoA Isohexadecanoyl-CoA -> CoA + H+ + 1,2-diisohexadecanoyl-sn-glycerol 3-phosphate (14-methyl-pentadecanoyl, iso-C16) in the cytosol. isohexadecanoyl-1-acylglycerol-3-phosphate O-acyltransferase (EC 2.3.1.51), encoded by UCW_RS14745.
- CTP + H+ + 1,2-diisohexadecanoyl-sn-glycerol 3-phosphate (14-methyl-pentadecanoyl, iso-C16) -> CDP-1,2-diisohexadecanoylglycerol (14-methyl-pentadecanoyl, iso-C16) + Diphosphate in the cytosol. isohexadecanoyl-phosphatidate cytidylyltransferase (EC 2.7.7.41), encoded by UCW_RS13985.
- CDP-1,2-diisohexadecanoylglycerol (14-methyl-pentadecanoyl, iso-C16) + Glycerol 3-phosphate -> CMP + H+ + Phosphatidylglycerophosphate (14-methylpentadecanoyl, iso-C16) in the cytosol. isohexadecanoyl-CDPdiacylglycerolsn-glycerol-3-phosphate 3-phosphatidyltransferase (EC 2.7.8.5), encoded by UCW_RS17035.
- Glycerol 3-phosphate + fa11coa, Iso-C17:0 CoA Isoheptadecanoyl-CoA -> 1-isoheptadecanoyl-sn-glycerol 3-phosphate (15-methyl-hexadecanoyl, iso-C17) + CoA in the cytosol. isoheptadecanoyl-glycerol-3-phosphate O-acyltransferase (EC 2.3.1.15), encoded by UCW_RS16875 and UCW_RS10475.
- 1-isoheptadecanoyl-sn-glycerol 3-phosphate (15-methyl-hexadecanoyl, iso-C17) + fa11coa, Iso-C17:0 CoA Isoheptadecanoyl-CoA -> CoA + 1,2-diisoheptadecanoyl-sn-glycerol 3-phosphate (15-methyl-hexadecanoyl, iso-C17) in the cytosol. isoheptadecanoyl-1-acylglycerol-3-phosphate O-acyltransferase (EC 2.3.1.51), encoded by UCW_RS14745.
- CTP + H+ + 1,2-diisoheptadecanoyl-sn-glycerol 3-phosphate (15-methyl-hexadecanoyl, iso-C17) -> CDP-1,2-diisoheptadecanoylglycerol (15-methyl-hexadecanoyl, iso-C17) + Diphosphate in the cytosol. isoheptadecanoyl-phosphatidate cytidylyltransferase (EC 2.7.7.41), encoded by UCW_RS13985.
- CDP-1,2-diisoheptadecanoylglycerol (15-methyl-hexadecanoyl, iso-C17) + Glycerol 3-phosphate -> CMP + H+ + Phosphatidylglycerophosphate (15-methyl-hexadecanoyl, iso-C17) in the cytosol. isoheptadecanoyl-CDPdiacylglycerolsn-glycerol-3-phosphate 3-phosphatidyltransferase (EC 2.7.8.5), encoded by UCW_RS17035.
- H2O + Phosphatidylglycerophosphate (15-methyl-hexadecanoyl, iso-C17) -> Phosphatidylglycerol (15-methyl-hexadecanoyl, iso-C17) + phosphate in the cytosol. isoheptadecanoyl-Phosphatidylglycerophosphate phosphohydrolase (EC 3.1.3.27), no gene assigned.
- CDP-1,2-diisoheptadecanoylglycerol (15-methyl-hexadecanoyl, iso-C17) + L-serine -> CMP + H+ + Phosphatidylserine (15-methyl-hexadecanoyl, iso-C17) in the cytosol. isoheptadecanoyl-CDPdiacylglycerol-serine O-phosphatidyltransferase (EC 2.7.8.8), no gene assigned.
- H+ + Phosphatidylserine (15-methyl-hexadecanoyl, iso-C17) -> CO2 + Phosphatidylethanolamine (15-methyl-hexadecanoyl, iso-C17) in the cytosol. isoheptadecanoyl-phosphatidylserine decarboxylase (EC 4.1.1.65), no gene assigned.
- H2O + 1,2-diisoheptadecanoyl-sn-glycerol 3-phosphate (15-methyl-hexadecanoyl, iso-C17) -> 1,2-Diisoheptadecanoyl-sn-glycerol + phosphate in the cytosol. isoheptadecanoyl-phosphatidic acid phosphatase (EC 3.1.3.4), no gene assigned.
- 1,2-Diisoheptadecanoyl-sn-glycerol + ATP -> ADP + H+ + 1,2-diisoheptadecanoyl-sn-glycerol 3-phosphate (15-methyl-hexadecanoyl, iso-C17) in the cytosol. isoheptadecanoyl-Diacylglycerol kinase (EC 2.7.1.107), encoded by UCW_RS13585.
- CTP + Glycerol 3-phosphate + H+ -> CDPglycerol + Diphosphate in the cytosol. glycerol-3-phosphate cytidylyltransferase (EC 2.7.7.39), encoded by UCW_RS08220.
- Glycerol 3-phosphate + NAD+ <-> Dihydroxyacetone phosphate + H+ + NADH in the cytosol. Glycerol-3-Phosphate Dehydrogenase (NAD) (EC 1.1.1.94), encoded by UCW_RS10975.
- Dihydroxyacetone phosphate + H2O -> glycerone + phosphate in the cytosol. Alkaline Phosphatase (EC 3.1.3.1), encoded by UCW_RS16215.
- Glycerol 3-phosphate + NADP+ -> Dihydroxyacetone phosphate + H+ + NADPH in the cytosol. glycerol-3-phosphate dehydrogenase (NADP) (EC 1.1.1.94), encoded by UCW_RS10975.
- Glycerol 3-phosphate + O2 -> Dihydroxyacetone phosphate + Hydrogen peroxide in the cytosol. glycerol 3 phosphate oxidase (EC 1.1.3.21), encoded by UCW_RS11820.
- CDP-1,2-dioctadecanoylglycerol + L-serine -> CMP + H+ + phosphatidylserine (dioctadecanoyl, n-C18:0) in the cytosol. Phosphatidylserine syntase (n-C18:0) (EC 2.7.8.8), no gene assigned.
- H+ + phosphatidylserine (dioctadecanoyl, n-C18:0) -> CO2 + phosphatidylethanolamine (dioctadecanoyl, n-C18:0) in the cytosol. Phosphatidylserine decarboxylase (n-C18:0) (EC 4.1.1.65), no gene assigned.
- 1,2-Diacyl-sn-glycerol (didodecanoyl, n-C12:0) + ATP -> ADP + H+ + 1,2-didodecanoyl-sn-glycerol 3-phosphate in the cytosol. diacylglycerol kinase (n-C12:0) (EC 2.7.1.107), encoded by UCW_RS13585.
- 1,2-Diacyl-sn-glycerol (ditetradecanoyl, n-C14:0) + ATP -> ADP + H+ + 1,2-ditetradecanoyl-sn-glycerol 3-phosphate in the cytosol. diacylglycerol kinase (n-C14:0) (EC 2.7.1.107), encoded by UCW_RS13585.
- 1,2-Diacyl-sn-glycerol (ditetradec-7-enoyl, n-C14:1) + ATP -> ADP + H+ + 1,2-ditetradec-7-enoyl-sn-glycerol 3-phosphate in the cytosol. diacylglycerol kinase (n-C14:1) (EC 2.7.1.107), encoded by UCW_RS13585.
- 1,2-Diacyl-sn-glycerol (dihexadecanoyl, n-C16:0) + ATP -> ADP + H+ + 1,2-dihexadecanoyl-sn-glycerol 3-phosphate in the cytosol. diacylglycerol kinase (n-C16:0) (EC 2.7.1.107), encoded by UCW_RS13585.
- 1,2-Diacyl-sn-glycerol (dihexadec-9-enoyl, n-C16:1) + ATP -> ADP + H+ + 1,2-dihexadec-9-enoyl-sn-glycerol 3-phosphate in the cytosol. diacylglycerol kinase (n-C16:1) (EC 2.7.1.107), encoded by UCW_RS13585.
- 1,2-Diacyl-sn-glycerol (dioctadec-11-enoyl, n-C18:1) + ATP -> ADP + H+ + 1,2-dioctadec-11-enoyl-sn-glycerol 3-phosphate in the cytosol. diacylglycerol kinase (n-C18:1) (EC 2.7.1.107), encoded by UCW_RS13585.
- sn-Glycero-3-phosphocholine + H2O -> Choline + Glycerol 3-phosphate + H+ in the cytosol. Glycerophosphodiester Phosphodiesterase (Glycerophosphocholine) (EC 3.1.4.2, 3.1.4.46), encoded by UCW_RS06250 or UCW_RS12660 or UCW_RS11710.
- 1,2-Dianteisopentadecanoyl-sn-glycerol + ATP -> ADP + H+ + 1,2-dianteisopentadecanoyl-sn-glycerol 3-phosphate (12-methyl-tetradecanoyl, anteiso-C15) in the cytosol. anteisopentadecanoyl-Diacylglycerol kinase (EC 2.7.1.107), encoded by UCW_RS13585.
- 1,2-Diisohexadecanoyl-sn-glycerol + ATP -> ADP + H+ + 1,2-diisohexadecanoyl-sn-glycerol 3-phosphate (14-methyl-pentadecanoyl, iso-C16) in the cytosol. isohexadecanoyl-Diacylglycerol kinase (EC 2.7.1.107), encoded by UCW_RS13585.
- 1,2-Diisopentadecanoyl-sn-glycerol + ATP -> ADP + H+ + 1,2-diisopentadecanoyl-sn-glycerol 3-phosphate (13-methyl-tetradecanoyl, iso-C15) in the cytosol. isopentadecanoyl-Diacylglycerol kinase (EC 2.7.1.107), encoded by UCW_RS13585.
- 1,2-Diisotetradecanoyl-sn-glycerol + ATP -> ADP + H+ + 1,2-diisotetradecanoyl-sn-glycerol 3-phosphate (12-methyl-tridecanoyl, iso-C14) in the cytosol. isotetradecanoyl-Diacylglycerol kinase (EC 2.7.1.107), encoded by UCW_RS13585.
- 1-Acyl-sn-glycero-3-phosphoethanolamine (n-C12:0) + H2O -> laurate + sn-Glycero-3-phosphoethanolamine + H+ in the cytosol. Lysophospholipase L1 (2-acylglycerophosphoethanolamine, n-C12:0) (EC 3.1.1.5), encoded by UCW_RS04540.
- sn-Glycero-3-phosphoethanolamine + H2O -> Ethanolamine + Glycerol 3-phosphate + H+ in the cytosol. Glycerophosphodiester phosphodiesterase (Glycerophosphoethanolamine) (EC 3.1.4.46), encoded by UCW_RS06250 or UCW_RS12660 or UCW_RS11710.
- 1-Acyl-sn-glycero-3-phosphoethanolamine (n-C14:0) + H2O -> sn-Glycero-3-phosphoethanolamine + H+ + tetradecanoate (n-C14:0) in the cytosol. Lysophospholipase L1 (2-acylglycerophosphoethanolamine, n-C14:0) (EC 3.1.1.5), encoded by UCW_RS04540.
- 1-Acyl-sn-glycero-3-phosphoethanolamine (n-C14:1) + H2O -> sn-Glycero-3-phosphoethanolamine + H+ + tetradecenoate (n-C14:1) in the cytosol. Lysophospholipase L1 (2-acylglycerophosphoethanolamine, n-C14:1) (EC 3.1.1.5), encoded by UCW_RS04540.
- 1-Acyl-sn-glycero-3-phosphoethanolamine (n-C16:0) + H2O -> sn-Glycero-3-phosphoethanolamine + H+ + Hexadecanoate (n-C16:0) in the cytosol. Lysophospholipase L1 (2-acylglycerophosphoethanolamine, n-C16:0) (EC 3.1.1.5), encoded by UCW_RS04540.
- 1-Acyl-sn-glycero-3-phosphoethanolamine (n-C16:1) + H2O -> sn-Glycero-3-phosphoethanolamine + H+ + Hexadecenoate (n-C16:1) in the cytosol. Lysophospholipase L1 (2-acylglycerophosphoethanolamine, n-C16:1) (EC 3.1.1.5), encoded by UCW_RS04540.
- 1-Acyl-sn-glycero-3-phosphoethanolamine (n-C18:0) + H2O -> sn-Glycero-3-phosphoethanolamine + H+ + octadecanoate (n-C18:0) in the cytosol. Lysophospholipase L1 (2-acylglycerophosphoethanolamine, n-C18:0) (EC 3.1.1.5), encoded by UCW_RS04540.
- 1-Acyl-sn-glycero-3-phosphoethanolamine (n-C18:1) + H2O -> sn-Glycero-3-phosphoethanolamine + H+ + octadecenoate (n-C18:1) in the cytosol. Lysophospholipase L1 (2-acylglycerophosphoethanolamine, n-C18:1) (EC 3.1.1.5), encoded by UCW_RS04540.
- 1-Acyl-sn-glycero-3-phosphoglycerol (n-C12:0) + H2O -> laurate + Glycerophosphoglycerol + H+ in the cytosol. Lysophospholipase L1 (2-acylglycerophosphoglycerol, n-C12:0) (EC 3.1.1.5), encoded by UCW_RS04540.
- Glycerophosphoglycerol + H2O -> Glycerol 3-phosphate + Glycerol + H+ in the cytosol. Glycerophosphodiester phosphodiesterase (Glycerophosphoglycerol) (EC 3.1.4.46), encoded by UCW_RS12660 or UCW_RS11710 or UCW_RS06250.
- 1-Acyl-sn-glycero-3-phosphoglycerol (n-C14:0) + H2O -> Glycerophosphoglycerol + H+ + tetradecanoate (n-C14:0) in the cytosol. Lysophospholipase L1 (2-acylglycerophosphoglycerol, n-C14:0) (EC 3.1.1.5), encoded by UCW_RS04540.
- 1-Acyl-sn-glycero-3-phosphoglycerol (n-C14:1) + H2O -> Glycerophosphoglycerol + H+ + tetradecenoate (n-C14:1) in the cytosol. Lysophospholipase L1 (2-acylglycerophosphoglycerol, n-C14:1) (EC 3.1.1.5), encoded by UCW_RS04540.
- 1-Acyl-sn-glycero-3-phosphoglycerol (n-C16:0) + H2O -> Glycerophosphoglycerol + H+ + Hexadecanoate (n-C16:0) in the cytosol. Lysophospholipase L1 (2-acylglycerophosphoglycerol, n-C16:0) (EC 3.1.1.5), encoded by UCW_RS04540.
- 1-Acyl-sn-glycero-3-phosphoglycerol (n-C16:1) + H2O -> Glycerophosphoglycerol + H+ + Hexadecenoate (n-C16:1) in the cytosol. Lysophospholipase L1 (2-acylglycerophosphoglycerol, n-C16:1) (EC 3.1.1.5), encoded by UCW_RS04540.
- 1-Acyl-sn-glycero-3-phosphoglycerol (n-C18:0) + H2O -> Glycerophosphoglycerol + H+ + octadecanoate (n-C18:0) in the cytosol. Lysophospholipase L1 (2-acylglycerophosphoglycerol, n-C18:0) (EC 3.1.1.5), encoded by UCW_RS04540.
- 1-Acyl-sn-glycero-3-phosphoglycerol (n-C18:1) + H2O -> Glycerophosphoglycerol + H+ + octadecenoate (n-C18:1) in the cytosol. Lysophospholipase L1 (2-acylglycerophosphoglycerol, n-C18:1) (EC 3.1.1.5), encoded by UCW_RS04540.
- 2-dodecanoyl-sn-glycerol 3-phosphate + H2O -> laurate + Glycerol 3-phosphate + 2 H+ in the cytosol. Lysophospholipase L2 (2-acylglycerophosphotidate, n-C12:0) (EC 3.1.1.5), encoded by UCW_RS04540.
- 2-tetradecanoyl-sn-glycerol 3-phosphate + H2O -> Glycerol 3-phosphate + 2 H+ + tetradecanoate (n-C14:0) in the cytosol. Lysophospholipase L2 (2-acylglycerophosphotidate, n-C14:0) (EC 3.1.1.5), encoded by UCW_RS04540.
- 2-tetradec-7-enoyl-sn-glycerol 3-phosphate + H2O -> Glycerol 3-phosphate + 2 H+ + tetradecenoate (n-C14:1) in the cytosol. Lysophospholipase L2 (2-acylglycerophosphotidate, n-C14:1) (EC 3.1.1.5), encoded by UCW_RS04540.
- 2-hexadecanoyl-sn-glycerol 3-phosphate + H2O -> Glycerol 3-phosphate + 2 H+ + Hexadecanoate (n-C16:0) in the cytosol. Lysophospholipase L2 (2-acylglycerophosphotidate, n-C16:0) (EC 3.1.1.5), encoded by UCW_RS04540.
- 2-hexadec-9-enoyl-sn-glycerol 3-phosphate + H2O -> Glycerol 3-phosphate + 2 H+ + Hexadecenoate (n-C16:1) in the cytosol. Lysophospholipase L2 (2-acylglycerophosphotidate, n-C16:1) (EC 3.1.1.5), encoded by UCW_RS04540.
- 2-octadecanoyl-sn-glycerol 3-phosphate + H2O -> Glycerol 3-phosphate + 2 H+ + octadecanoate (n-C18:0) in the cytosol. Lysophospholipase L2 (2-acylglycerophosphotidate, n-C18:0) (EC 3.1.1.5), encoded by UCW_RS04540.
- 2-octadec-11-enoyl-sn-glycerol 3-phosphate + H2O -> Glycerol 3-phosphate + 2 H+ + octadecenoate (n-C18:1) in the cytosol. Lysophospholipase L2 (2-acylglycerophosphotidate, n-C18:1) (EC 3.1.1.5), encoded by UCW_RS04540.
- 2-Acyl-sn-glycero-3-phosphoethanolamine (n-C12:0) + H2O -> laurate + sn-Glycero-3-phosphoethanolamine + H+ in the cytosol. Lysophospholipase L2 (2-acylglycerophosphoethanolamine, n-C12:0) (EC 3.1.1.5), encoded by UCW_RS04540.
- 2-Acyl-sn-glycero-3-phosphoethanolamine (n-C14:0) + H2O -> sn-Glycero-3-phosphoethanolamine + H+ + tetradecanoate (n-C14:0) in the cytosol. Lysophospholipase L2 (2-acylglycerophosphoethanolamine, n-C14:0) (EC 3.1.1.5), encoded by UCW_RS04540.
- 2-Acyl-sn-glycero-3-phosphoethanolamine (n-C14:1) + H2O -> sn-Glycero-3-phosphoethanolamine + H+ + tetradecenoate (n-C14:1) in the cytosol. Lysophospholipase L2 (2-acylglycerophosphoethanolamine, n-C14:1) (EC 3.1.1.5), encoded by UCW_RS04540.
- 2-Acyl-sn-glycero-3-phosphoethanolamine (n-C16:0) + H2O -> sn-Glycero-3-phosphoethanolamine + H+ + Hexadecanoate (n-C16:0) in the cytosol. Lysophospholipase L2 (2-acylglycerophosphoethanolamine, n-C16:0) (EC 3.1.1.5), encoded by UCW_RS04540.
- 2-Acyl-sn-glycero-3-phosphoethanolamine (n-C16:1) + H2O -> sn-Glycero-3-phosphoethanolamine + H+ + Hexadecenoate (n-C16:1) in the cytosol. Lysophospholipase L2 (2-acylglycerophosphoethanolamine, n-C16:1) (EC 3.1.1.5), encoded by UCW_RS04540.
- 2-Acyl-sn-glycero-3-phosphoethanolamine (n-C18:0) + H2O -> sn-Glycero-3-phosphoethanolamine + H+ + octadecanoate (n-C18:0) in the cytosol. Lysophospholipase L2 (2-acylglycerophosphoethanolamine, n-C18:0) (EC 3.1.1.5), encoded by UCW_RS04540.
- 2-Acyl-sn-glycero-3-phosphoethanolamine (n-C18:1) + H2O -> sn-Glycero-3-phosphoethanolamine + H+ + octadecenoate (n-C18:1) in the cytosol. Lysophospholipase L2 (2-acylglycerophosphoethanolamine, n-C18:1) (EC 3.1.1.5), encoded by UCW_RS04540.
- 2-Acyl-sn-glycero-3-phosphoglycerol (n-C12:0) + H2O -> laurate + Glycerophosphoglycerol + H+ in the cytosol. Lysophospholipase L2 (2-acylglycerophosphoglycerol, n-C12:0) (EC 3.1.1.5), encoded by UCW_RS04540.
- 2-Acyl-sn-glycero-3-phosphoglycerol (n-C14:0) + H2O -> Glycerophosphoglycerol + H+ + tetradecanoate (n-C14:0) in the cytosol. Lysophospholipase L2 (2-acylglycerophosphoglycerol, n-C14:0) (EC 3.1.1.5), encoded by UCW_RS04540.
- 2-Acyl-sn-glycero-3-phosphoglycerol (n-C14:1) + H2O -> Glycerophosphoglycerol + H+ + tetradecenoate (n-C14:1) in the cytosol. Lysophospholipase L2 (2-acylglycerophosphoglycerol, n-C14:1) (EC 3.1.1.5), encoded by UCW_RS04540.
- 2-Acyl-sn-glycero-3-phosphoglycerol (n-C16:0) + H2O -> Glycerophosphoglycerol + H+ + Hexadecanoate (n-C16:0) in the cytosol. Lysophospholipase L2 (2-acylglycerophosphoglycerol, n-C16:0) (EC 3.1.1.5), encoded by UCW_RS04540.
- 2-Acyl-sn-glycero-3-phosphoglycerol (n-C16:1) + H2O -> Glycerophosphoglycerol + H+ + Hexadecenoate (n-C16:1) in the cytosol. Lysophospholipase L2 (2-acylglycerophosphoglycerol, n-C16:1) (EC 3.1.1.5), encoded by UCW_RS04540.
- 2-Acyl-sn-glycero-3-phosphoglycerol (n-C18:0) + H2O -> Glycerophosphoglycerol + H+ + octadecanoate (n-C18:0) in the cytosol. Lysophospholipase L2 (2-acylglycerophosphoglycerol, n-C18:0) (EC 3.1.1.5), encoded by UCW_RS04540.
- 2-Acyl-sn-glycero-3-phosphoglycerol (n-C18:1) + H2O -> Glycerophosphoglycerol + H+ + octadecenoate (n-C18:1) in the cytosol. Lysophospholipase L2 (2-acylglycerophosphoglycerol, n-C18:1) (EC 3.1.1.5), encoded by UCW_RS04540.

Genes: UCW_RS15495, UCW_RS14745, UCW_RS16215, UCW_RS10320, UCW_RS05545, UCW_RS13585, UCW_RS13985, UCW_RS10475, UCW_RS16875, UCW_RS08220, UCW_RS10975, UCW_RS11820, UCW_RS06775, UCW_RS09115, UCW_RS17010, UCW_RS11825, UCW_RS06250, UCW_RS12660, UCW_RS11710, UCW_RS04540, UCW_RS17035